AGORA2 Escherichia coli DEC13B: Methane metabolism
Organism: Escherichia coli DEC13B
5 reactions and 5 genes.

1. 6-phospho-3-hexuloisomerase (6P3HXI), EC 5.3.1.27
   D-arabino-6-Phospho-hex-3-ulose ⇌ D-Fructose 6-phosphate  (cytosol)
   Genes: WP_001149592.1 or BE67_RS04665

2. alpha,beta-Dihydroxyethyl-TPP:formaldehyde glycolaldehydetransferase (FALDGAT)
   alpha,beta-Dihydroxyethyl-ThDP + formaldehyde ⇌ glycerone + H+ + Thiamine diphosphate  (cytosol)
   Genes: WP_000006815.1

3. D-Xylulose-5-phosphate:formaldehyde glycolaldehydetransferase (X5PGAT)
   formaldehyde + D-xylulose 5-phosphate(2-) ⇌ glycerone + Glyceraldehyde 3-phosphate  (cytosol)
   Genes: WP_000006815.1

4. formaldehyde dehydrogenase (FALDH2), EC 1.1.1, 1.1.1.284
   hydroxymethylglutathione + NAD+ ⇌ S-formylglutathionate(1-) + H+ + NADH  (cytosol)
   Genes: WP_000842102.1 or BE67_RS19960

5. S-(hydroxymethyl)glutathione:NADP+ oxidoreductase (SHMGTyOX), EC 1.1.1.284
   S-(hydroxymethyl)glutathione(1-) + NADP+ ⇌ S-formylglutathionate(1-) + H+ + NADPH  (cytosol)
   Genes: BE67_RS19960 or WP_000842102.1